Lysine degradation in Myroides profundi
Subsystem of KBase model GCF_000833025.1, a genome-scale metabolic model of Myroides profundi. It holds 3 reactions and 4 genes.
The model file names no subsystems; reactions are grouped by the subsystem or pathway that their identifiers have in BiGG, VMH, KEGG or MetaCyc, so a group may be only a fragment of its pathway.

1. 6-Amino-2-oxohexanoate cyclation
   2-Oxo-6-aminocaproate -> H2O + H+ + delta1-Piperideine-2-carboxylate  (cytosol)

2. Butanoyl-CoA:(acceptor) 2,3-oxidoreductase, EC 1.3.1.44, 1.3.8.1
   NADH + H+ + Crotonyl-CoA -> NAD + Butyryl-CoA  (cytosol)
   Genes: MPR_RS13580 and MPR_RS15945 and MPR_RS07190

3. N6-(L-1,3-Dicarboxypropyl)-L-lysine:NAD+ oxidoreductase, EC 1.5.1.9
   H2O + NAD + Saccharopine <-> NADH + L-Glutamate + H+ + 2-Aminoadipate 6-semialdehyde  (cytosol)
   Genes: MPR_RS09220